Organism: Homo sapiens

Associated metabolites:
DG(22:2(13Z,16Z)/15:0/0:0); DG(22:2(13Z,16Z)/16:0/0:0); DG(22:2(13Z,16Z)/16:1(9Z)/0:0); DG(22:2(13Z,16Z)/18:0/0:0); DG(22:2(13Z,16Z)/18:1(11Z)/0:0); DG(22:2(13Z,16Z)/18:1(9Z)/0:0); DG(22:2(13Z,16Z)/18:2(9Z,12Z)/0:0); DG(22:2(13Z,16Z)/18:3(6Z,9Z,12Z)/0:0); DG(22:2(13Z,16Z)/18:3(9Z,12Z,15Z)/0:0); DG(22:2(13Z,16Z)/18:4(6Z,9Z,12Z,15Z)/0:0); DG(22:2(13Z,16Z)/20:0/0:0); DG(22:2(13Z,16Z)/20:1(11Z)/0:0); DG(22:2(13Z,16Z)/20:2(11Z,14Z)/0:0); DG(22:2(13Z,16Z)/20:3(5Z,8Z,11Z)/0:0); DG(22:2(13Z,16Z)/20:3(8Z,11Z,14Z)/0:0); DG(22:2(13Z,16Z)/20:4(5Z,8Z,11Z,14Z)/0:0); DG(22:2(13Z,16Z)/20:4(8Z,11Z,14Z,17Z)/0:0); DG(22:2(13Z,16Z)/20:5(5Z,8Z,11Z,14Z,17Z)/0:0); DG(22:2(13Z,16Z)/22:0/0:0); DG(22:2(13Z,16Z)/22:1(13Z)/0:0); DG(22:2(13Z,16Z)/22:2(13Z,16Z)/0:0); DG(22:2(13Z,16Z)/22:4(7Z,10Z,13Z,16Z)/0:0); DG(22:2(13Z,16Z)/22:5(4Z,7Z,10Z,13Z,16Z)/0:0); DG(22:2(13Z,16Z)/22:5(7Z,10Z,13Z,16Z,19Z)/0:0); DG(22:2(13Z,16Z)/22:6(4Z,7Z,10Z,13Z,16Z,19Z)/0:0); DG(22:2(13Z,16Z)/24:0/0:0); DG(22:2(13Z,16Z)/24:1(15Z)/0:0); DG(22:4(7Z,10Z,13Z,16Z)/14:0/0:0); DG(22:4(7Z,10Z,13Z,16Z)/14:1(9Z)/0:0); DG(22:4(7Z,10Z,13Z,16Z)/15:0/0:0); DG(22:4(7Z,10Z,13Z,16Z)/16:0/0:0); DG(22:4(7Z,10Z,13Z,16Z)/16:1(9Z)/0:0); DG(22:4(7Z,10Z,13Z,16Z)/18:0/0:0); DG(22:4(7Z,10Z,13Z,16Z)/18:1(11Z)/0:0); DG(22:4(7Z,10Z,13Z,16Z)/18:1(9Z)/0:0); DG(22:4(7Z,10Z,13Z,16Z)/18:2(9Z,12Z)/0:0); DG(22:4(7Z,10Z,13Z,16Z)/18:3(6Z,9Z,12Z)/0:0); DG(22:4(7Z,10Z,13Z,16Z)/18:3(9Z,12Z,15Z)/0:0); DG(22:4(7Z,10Z,13Z,16Z)/18:4(6Z,9Z,12Z,15Z)/0:0); DG(22:4(7Z,10Z,13Z,16Z)/20:0/0:0); DG(22:4(7Z,10Z,13Z,16Z)/20:1(11Z)/0:0); DG(22:4(7Z,10Z,13Z,16Z)/20:2(11Z,14Z)/0:0); DG(22:4(7Z,10Z,13Z,16Z)/20:3(5Z,8Z,11Z)/0:0); DG(22:4(7Z,10Z,13Z,16Z)/20:3(8Z,11Z,14Z)/0:0); DG(22:4(7Z,10Z,13Z,16Z)/20:4(5Z,8Z,11Z,14Z)/0:0); DG(22:4(7Z,10Z,13Z,16Z)/20:4(8Z,11Z,14Z,17Z)/0:0); DG(22:4(7Z,10Z,13Z,16Z)/20:5(5Z,8Z,11Z,14Z,17Z)/0:0); DG(22:4(7Z,10Z,13Z,16Z)/22:0/0:0); DG(22:4(7Z,10Z,13Z,16Z)/22:1(13Z)/0:0); DG(22:4(7Z,10Z,13Z,16Z)/22:2(13Z,16Z)/0:0); DG(22:4(7Z,10Z,13Z,16Z)/22:4(7Z,10Z,13Z,16Z)/0:0); DG(22:4(7Z,10Z,13Z,16Z)/22:5(4Z,7Z,10Z,13Z,16Z)/0:0); DG(22:4(7Z,10Z,13Z,16Z)/22:5(7Z,10Z,13Z,16Z,19Z)/0:0); DG(22:4(7Z,10Z,13Z,16Z)/22:6(4Z,7Z,10Z,13Z,16Z,19Z)/0:0); DG(22:4(7Z,10Z,13Z,16Z)/24:0/0:0); DG(22:4(7Z,10Z,13Z,16Z)/24:1(15Z)/0:0); DG(22:5(4Z,7Z,10Z,13Z,16Z)/14:0/0:0); DG(22:5(4Z,7Z,10Z,13Z,16Z)/14:1(9Z)/0:0); DG(22:5(4Z,7Z,10Z,13Z,16Z)/15:0/0:0); DG(22:5(4Z,7Z,10Z,13Z,16Z)/16:0/0:0); DG(22:5(4Z,7Z,10Z,13Z,16Z)/16:1(9Z)/0:0); DG(22:5(4Z,7Z,10Z,13Z,16Z)/18:0/0:0); DG(22:5(4Z,7Z,10Z,13Z,16Z)/18:1(11Z)/0:0); DG(22:5(4Z,7Z,10Z,13Z,16Z)/18:1(9Z)/0:0); DG(22:5(4Z,7Z,10Z,13Z,16Z)/18:2(9Z,12Z)/0:0); DG(22:5(4Z,7Z,10Z,13Z,16Z)/18:3(6Z,9Z,12Z)/0:0); DG(22:5(4Z,7Z,10Z,13Z,16Z)/18:3(9Z,12Z,15Z)/0:0); DG(22:5(4Z,7Z,10Z,13Z,16Z)/18:4(6Z,9Z,12Z,15Z)/0:0); DG(22:5(4Z,7Z,10Z,13Z,16Z)/20:0/0:0); DG(22:5(4Z,7Z,10Z,13Z,16Z)/20:1(11Z)/0:0); DG(22:5(4Z,7Z,10Z,13Z,16Z)/20:2(11Z,14Z)/0:0); DG(22:5(4Z,7Z,10Z,13Z,16Z)/20:3(5Z,8Z,11Z)/0:0); DG(22:5(4Z,7Z,10Z,13Z,16Z)/20:3(8Z,11Z,14Z)/0:0); DG(22:5(4Z,7Z,10Z,13Z,16Z)/20:4(5Z,8Z,11Z,14Z)/0:0); DG(22:5(4Z,7Z,10Z,13Z,16Z)/20:4(8Z,11Z,14Z,17Z)/0:0); DG(22:5(4Z,7Z,10Z,13Z,16Z)/20:5(5Z,8Z,11Z,14Z,17Z)/0:0); DG(22:5(4Z,7Z,10Z,13Z,16Z)/22:0/0:0); DG(22:5(4Z,7Z,10Z,13Z,16Z)/22:1(13Z)/0:0); DG(22:5(4Z,7Z,10Z,13Z,16Z)/22:2(13Z,16Z)/0:0); DG(22:5(4Z,7Z,10Z,13Z,16Z)/22:4(7Z,10Z,13Z,16Z)/0:0); DG(22:5(4Z,7Z,10Z,13Z,16Z)/22:5(4Z,7Z,10Z,13Z,16Z)/0:0); DG(22:5(4Z,7Z,10Z,13Z,16Z)/22:5(7Z,10Z,13Z,16Z,19Z)/0:0); DG(22:5(4Z,7Z,10Z,13Z,16Z)/22:6(4Z,7Z,10Z,13Z,16Z,19Z)/0:0); DG(22:5(4Z,7Z,10Z,13Z,16Z)/24:0/0:0); DG(22:5(4Z,7Z,10Z,13Z,16Z)/24:1(15Z)/0:0); DG(22:5(7Z,10Z,13Z,16Z,19Z)/14:0/0:0); DG(22:5(7Z,10Z,13Z,16Z,19Z)/14:1(9Z)/0:0); DG(22:5(7Z,10Z,13Z,16Z,19Z)/15:0/0:0); DG(22:5(7Z,10Z,13Z,16Z,19Z)/16:0/0:0); DG(22:5(7Z,10Z,13Z,16Z,19Z)/16:1(9Z)/0:0); DG(22:5(7Z,10Z,13Z,16Z,19Z)/18:0/0:0); DG(22:5(7Z,10Z,13Z,16Z,19Z)/18:1(11Z)/0:0); DG(22:5(7Z,10Z,13Z,16Z,19Z)/18:1(9Z)/0:0); DG(22:5(7Z,10Z,13Z,16Z,19Z)/18:2(9Z,12Z)/0:0); DG(22:5(7Z,10Z,13Z,16Z,19Z)/18:3(6Z,9Z,12Z)/0:0); DG(22:5(7Z,10Z,13Z,16Z,19Z)/18:3(9Z,12Z,15Z)/0:0); DG(22:5(7Z,10Z,13Z,16Z,19Z)/18:4(6Z,9Z,12Z,15Z)/0:0); DG(22:5(7Z,10Z,13Z,16Z,19Z)/20:0/0:0); DG(22:5(7Z,10Z,13Z,16Z,19Z)/20:1(11Z)/0:0); DG(22:5(7Z,10Z,13Z,16Z,19Z)/20:2(11Z,14Z)/0:0); DG(22:5(7Z,10Z,13Z,16Z,19Z)/20:3(5Z,8Z,11Z)/0:0); DG(22:5(7Z,10Z,13Z,16Z,19Z)/20:3(8Z,11Z,14Z)/0:0); DG(22:5(7Z,10Z,13Z,16Z,19Z)/20:4(5Z,8Z,11Z,14Z)/0:0); DG(22:5(7Z,10Z,13Z,16Z,19Z)/20:4(8Z,11Z,14Z,17Z)/0:0); DG(22:5(7Z,10Z,13Z,16Z,19Z)/20:5(5Z,8Z,11Z,14Z,17Z)/0:0); DG(22:5(7Z,10Z,13Z,16Z,19Z)/22:0/0:0); DG(22:5(7Z,10Z,13Z,16Z,19Z)/22:1(13Z)/0:0); DG(22:5(7Z,10Z,13Z,16Z,19Z)/22:2(13Z,16Z)/0:0); DG(22:5(7Z,10Z,13Z,16Z,19Z)/22:4(7Z,10Z,13Z,16Z)/0:0); DG(22:5(7Z,10Z,13Z,16Z,19Z)/22:5(4Z,7Z,10Z,13Z,16Z)/0:0); DG(22:5(7Z,10Z,13Z,16Z,19Z)/22:5(7Z,10Z,13Z,16Z,19Z)/0:0); DG(22:5(7Z,10Z,13Z,16Z,19Z)/22:6(4Z,7Z,10Z,13Z,16Z,19Z)/0:0); DG(22:5(7Z,10Z,13Z,16Z,19Z)/24:0/0:0); DG(22:5(7Z,10Z,13Z,16Z,19Z)/24:1(15Z)/0:0); DG(22:6(4Z,7Z,10Z,13Z,16Z,19Z)/14:0/0:0); DG(22:6(4Z,7Z,10Z,13Z,16Z,19Z)/14:1(9Z)/0:0); DG(22:6(4Z,7Z,10Z,13Z,16Z,19Z)/15:0/0:0); DG(22:6(4Z,7Z,10Z,13Z,16Z,19Z)/16:0/0:0); DG(22:6(4Z,7Z,10Z,13Z,16Z,19Z)/16:1(9Z)/0:0); DG(22:6(4Z,7Z,10Z,13Z,16Z,19Z)/18:0/0:0); DG(22:6(4Z,7Z,10Z,13Z,16Z,19Z)/18:1(11Z)/0:0); DG(22:6(4Z,7Z,10Z,13Z,16Z,19Z)/18:1(9Z)/0:0); DG(22:6(4Z,7Z,10Z,13Z,16Z,19Z)/18:2(9Z,12Z)/0:0); DG(22:6(4Z,7Z,10Z,13Z,16Z,19Z)/18:3(6Z,9Z,12Z)/0:0); DG(22:6(4Z,7Z,10Z,13Z,16Z,19Z)/18:3(9Z,12Z,15Z)/0:0); DG(22:6(4Z,7Z,10Z,13Z,16Z,19Z)/18:4(6Z,9Z,12Z,15Z)/0:0); DG(22:6(4Z,7Z,10Z,13Z,16Z,19Z)/20:0/0:0); DG(22:6(4Z,7Z,10Z,13Z,16Z,19Z)/20:1(11Z)/0:0); DG(22:6(4Z,7Z,10Z,13Z,16Z,19Z)/20:2(11Z,14Z)/0:0); DG(22:6(4Z,7Z,10Z,13Z,16Z,19Z)/20:3(5Z,8Z,11Z)/0:0); DG(22:6(4Z,7Z,10Z,13Z,16Z,19Z)/20:3(8Z,11Z,14Z)/0:0); DG(22:6(4Z,7Z,10Z,13Z,16Z,19Z)/20:4(5Z,8Z,11Z,14Z)/0:0); DG(22:6(4Z,7Z,10Z,13Z,16Z,19Z)/20:4(8Z,11Z,14Z,17Z)/0:0); DG(22:6(4Z,7Z,10Z,13Z,16Z,19Z)/20:5(5Z,8Z,11Z,14Z,17Z)/0:0); DG(22:6(4Z,7Z,10Z,13Z,16Z,19Z)/22:0/0:0); DG(22:6(4Z,7Z,10Z,13Z,16Z,19Z)/22:1(13Z)/0:0); DG(22:6(4Z,7Z,10Z,13Z,16Z,19Z)/22:2(13Z,16Z)/0:0); DG(22:6(4Z,7Z,10Z,13Z,16Z,19Z)/22:4(7Z,10Z,13Z,16Z)/0:0); DG(22:6(4Z,7Z,10Z,13Z,16Z,19Z)/22:5(4Z,7Z,10Z,13Z,16Z)/0:0); DG(22:6(4Z,7Z,10Z,13Z,16Z,19Z)/22:5(7Z,10Z,13Z,16Z,19Z)/0:0); DG(22:6(4Z,7Z,10Z,13Z,16Z,19Z)/22:6(4Z,7Z,10Z,13Z,16Z,19Z)/0:0); DG(22:6(4Z,7Z,10Z,13Z,16Z,19Z)/24:0/0:0); DG(22:6(4Z,7Z,10Z,13Z,16Z,19Z)/24:1(15Z)/0:0); DG(24:0/14:0/0:0); DG(24:0/14:1(9Z)/0:0); DG(24:0/15:0/0:0); DG(24:0/16:0/0:0); DG(24:0/16:1(9Z)/0:0); DG(24:0/18:0/0:0); DG(24:0/18:1(11Z)/0:0); DG(24:0/18:1(9Z)/0:0); DG(24:0/18:2(9Z,12Z)/0:0); DG(24:0/18:3(6Z,9Z,12Z)/0:0); DG(24:0/18:3(9Z,12Z,15Z)/0:0); DG(24:0/18:4(6Z,9Z,12Z,15Z)/0:0); DG(24:0/20:0/0:0); DG(24:0/20:1(11Z)/0:0); DG(24:0/20:2(11Z,14Z)/0:0); DG(24:0/20:3(5Z,8Z,11Z)/0:0); DG(24:0/20:3(8Z,11Z,14Z)/0:0); DG(24:0/20:4(5Z,8Z,11Z,14Z)/0:0); DG(24:0/20:4(8Z,11Z,14Z,17Z)/0:0); DG(24:0/20:5(5Z,8Z,11Z,14Z,17Z)/0:0); DG(24:0/22:0/0:0); DG(24:0/22:1(13Z)/0:0); DG(24:0/22:2(13Z,16Z)/0:0); DG(24:0/22:4(7Z,10Z,13Z,16Z)/0:0); DG(24:0/22:5(4Z,7Z,10Z,13Z,16Z)/0:0); DG(24:0/22:5(7Z,10Z,13Z,16Z,19Z)/0:0); DG(24:0/22:6(4Z,7Z,10Z,13Z,16Z,19Z)/0:0); DG(24:0/24:0/0:0); DG(24:0/24:1(15Z)/0:0); DG(24:1(15Z)/14:0/0:0); DG(24:1(15Z)/14:1(9Z)/0:0); DG(24:1(15Z)/15:0/0:0); DG(24:1(15Z)/16:0/0:0); DG(24:1(15Z)/16:1(9Z)/0:0); DG(24:1(15Z)/18:0/0:0); DG(24:1(15Z)/18:1(11Z)/0:0); DG(24:1(15Z)/18:1(9Z)/0:0); DG(24:1(15Z)/18:2(9Z,12Z)/0:0); DG(24:1(15Z)/18:3(6Z,9Z,12Z)/0:0); DG(24:1(15Z)/18:3(9Z,12Z,15Z)/0:0); DG(24:1(15Z)/18:4(6Z,9Z,12Z,15Z)/0:0); DG(24:1(15Z)/20:0/0:0); DG(24:1(15Z)/20:1(11Z)/0:0); DG(24:1(15Z)/20:2(11Z,14Z)/0:0); DG(24:1(15Z)/20:3(5Z,8Z,11Z)/0:0); DG(24:1(15Z)/20:3(8Z,11Z,14Z)/0:0); DG(24:1(15Z)/20:4(5Z,8Z,11Z,14Z)/0:0); DG(24:1(15Z)/20:4(8Z,11Z,14Z,17Z)/0:0); DG(24:1(15Z)/20:5(5Z,8Z,11Z,14Z,17Z)/0:0); DG(24:1(15Z)/22:0/0:0); DG(24:1(15Z)/22:1(13Z)/0:0); DG(24:1(15Z)/22:2(13Z,16Z)/0:0); DG(24:1(15Z)/22:4(7Z,10Z,13Z,16Z)/0:0); DG(24:1(15Z)/22:5(4Z,7Z,10Z,13Z,16Z)/0:0); DG(24:1(15Z)/22:5(7Z,10Z,13Z,16Z,19Z)/0:0); DG(24:1(15Z)/22:6(4Z,7Z,10Z,13Z,16Z,19Z)/0:0); DG(24:1(15Z)/24:0/0:0); DG(24:1(15Z)/24:1(15Z)/0:0); Calcium; Adenosine triphosphate; ADP; DG(O-16:0/18:0/0:0) (PMID 12486725); DG(O-18:0/2:0/0:0); alpha-Tocopherol (PMID 17139284, 17016423, 15184978, 11850093, 10644549); DG(14:0/0:0/14:0); DG(14:0/0:0/15:0); DG(14:0/0:0/16:0); DG(14:0/0:0/18:0); DG(14:0/0:0/20:0); DG(14:0/0:0/22:0); DG(14:0/0:0/24:0); DG(14:0/0:0/14:1n5); DG(14:0/0:0/16:1n7); DG(14:0/0:0/18:1n7); DG(14:0/0:0/18:1n9); DG(14:0/0:0/20:1n9); DG(14:0/0:0/20:3n9); DG(14:0/0:0/22:1n9); DG(14:0/0:0/24:1n9); DG(14:0/0:0/18:2n6); DG(14:0/0:0/18:3n6); DG(14:0/0:0/20:2n6); DG(14:0/0:0/20:3n6); DG(14:0/0:0/20:4n6); DG(14:0/0:0/22:2n6); DG(14:0/0:0/22:4n6); DG(14:0/0:0/22:5n6); DG(14:0/0:0/18:3n3); DG(14:0/0:0/18:4n3); DG(14:0/0:0/20:4n3); DG(14:0/0:0/20:5n3); DG(14:0/0:0/22:5n3); DG(14:0/0:0/22:6n3); DG(15:0/0:0/15:0); DG(15:0/0:0/16:0); DG(15:0/0:0/18:0); DG(15:0/0:0/20:0); DG(15:0/0:0/22:0); DG(15:0/0:0/24:0); DG(15:0/0:0/14:1n5); DG(15:0/0:0/16:1n7); DG(15:0/0:0/18:1n7); DG(15:0/0:0/18:1n9); DG(15:0/0:0/20:1n9); DG(15:0/0:0/20:3n9); DG(15:0/0:0/22:1n9); DG(15:0/0:0/24:1n9); DG(15:0/0:0/18:2n6); DG(15:0/0:0/18:3n6); DG(15:0/0:0/20:2n6); DG(15:0/0:0/20:3n6); DG(15:0/0:0/20:4n6); DG(15:0/0:0/22:2n6); DG(15:0/0:0/22:4n6); DG(15:0/0:0/22:5n6); DG(15:0/0:0/18:3n3); DG(15:0/0:0/18:4n3); DG(15:0/0:0/20:4n3); DG(15:0/0:0/20:5n3); DG(15:0/0:0/22:5n3); DG(15:0/0:0/22:6n3); DG(16:0/0:0/18:0); DG(16:0/0:0/20:0); DG(16:0/0:0/22:0); DG(16:0/0:0/24:0); DG(16:0/0:0/14:1n5); DG(16:0/0:0/16:1n7); DG(16:0/0:0/18:1n7); DG(16:0/0:0/18:1n9); DG(16:0/0:0/20:1n9); DG(16:0/0:0/20:3n9); DG(16:0/0:0/22:1n9); DG(16:0/0:0/24:1n9); DG(16:0/0:0/18:2n6); DG(16:0/0:0/18:3n6); DG(16:0/0:0/20:2n6); DG(16:0/0:0/20:3n6); DG(16:0/0:0/20:4n6); DG(16:0/0:0/22:2n6); DG(16:0/0:0/22:4n6); DG(16:0/0:0/22:5n6); DG(16:0/0:0/18:3n3); DG(16:0/0:0/18:4n3); DG(16:0/0:0/20:4n3); DG(16:0/0:0/20:5n3); DG(16:0/0:0/22:5n3); DG(16:0/0:0/22:6n3); DG(18:0/0:0/18:0); DG(18:0/0:0/20:0); DG(18:0/0:0/22:0); DG(18:0/0:0/24:0); DG(18:0/0:0/14:1n5); DG(18:0/0:0/16:1n7); DG(18:0/0:0/18:1n7); DG(18:0/0:0/18:1n9); DG(18:0/0:0/20:1n9); DG(18:0/0:0/20:3n9); DG(18:0/0:0/22:1n9); DG(18:0/0:0/24:1n9); DG(18:0/0:0/18:2n6); DG(18:0/0:0/18:3n6); DG(18:0/0:0/20:2n6); DG(18:0/0:0/20:3n6); DG(18:0/0:0/20:4n6); DG(18:0/0:0/22:2n6); DG(18:0/0:0/22:4n6); DG(18:0/0:0/22:5n6); DG(18:0/0:0/18:3n3); DG(18:0/0:0/18:4n3); DG(18:0/0:0/20:4n3); DG(18:0/0:0/20:5n3); DG(18:0/0:0/22:5n3); DG(18:0/0:0/22:6n3); DG(20:0/0:0/20:0); DG(20:0/0:0/22:0); DG(20:0/0:0/24:0); DG(20:0/0:0/14:1n5); DG(20:0/0:0/16:1n7); DG(20:0/0:0/18:1n7); DG(20:0/0:0/18:1n9); DG(20:0/0:0/20:1n9); DG(20:0/0:0/20:3n9); DG(20:0/0:0/22:1n9); DG(20:0/0:0/24:1n9); DG(20:0/0:0/18:2n6); DG(20:0/0:0/18:3n6); DG(20:0/0:0/20:2n6); DG(20:0/0:0/20:3n6); DG(20:0/0:0/20:4n6); DG(20:0/0:0/22:2n6); DG(20:0/0:0/22:4n6); DG(20:0/0:0/22:5n6); DG(20:0/0:0/18:3n3); DG(20:0/0:0/18:4n3); DG(20:0/0:0/20:4n3); DG(20:0/0:0/20:5n3); DG(20:0/0:0/22:5n3); DG(20:0/0:0/22:6n3); DG(22:0/0:0/22:0); DG(22:0/0:0/24:0); DG(22:0/0:0/14:1n5); DG(22:0/0:0/16:1n7); DG(22:0/0:0/18:1n7); DG(22:0/0:0/18:1n9); DG(22:0/0:0/20:1n9); DG(22:0/0:0/20:3n9); DG(22:0/0:0/22:1n9); DG(22:0/0:0/24:1n9); DG(22:0/0:0/18:2n6); DG(22:0/0:0/18:3n6); DG(22:0/0:0/20:2n6); DG(22:0/0:0/20:3n6); DG(22:0/0:0/20:4n6); DG(22:0/0:0/22:2n6); DG(22:0/0:0/22:4n6); DG(22:0/0:0/22:5n6); DG(22:0/0:0/18:3n3); DG(22:0/0:0/18:4n3); DG(22:0/0:0/20:4n3); DG(22:0/0:0/20:5n3); DG(22:0/0:0/22:5n3); DG(22:0/0:0/22:6n3); DG(24:0/0:0/24:0); DG(24:0/0:0/14:1n5); DG(24:0/0:0/16:1n7); DG(24:0/0:0/18:1n7); DG(24:0/0:0/18:1n9); DG(24:0/0:0/20:1n9); DG(24:0/0:0/20:3n9); DG(24:0/0:0/22:1n9); DG(24:0/0:0/24:1n9); DG(24:0/0:0/18:2n6); DG(24:0/0:0/18:3n6); DG(24:0/0:0/20:2n6); DG(24:0/0:0/20:3n6); DG(24:0/0:0/20:4n6); DG(24:0/0:0/22:2n6); DG(24:0/0:0/22:4n6); DG(24:0/0:0/22:5n6); DG(24:0/0:0/18:3n3); DG(24:0/0:0/18:4n3); DG(24:0/0:0/20:4n3); DG(24:0/0:0/20:5n3); DG(24:0/0:0/22:5n3); DG(24:0/0:0/22:6n3); DG(14:1n5/0:0/14:1n5); DG(14:1n5/0:0/16:1n7); DG(14:1n5/0:0/18:1n7); DG(14:1n5/0:0/18:1n9); DG(14:1n5/0:0/20:1n9); DG(14:1n5/0:0/20:3n9); DG(14:1n5/0:0/22:1n9); DG(14:1n5/0:0/24:1n9); DG(14:1n5/0:0/18:2n6); DG(14:1n5/0:0/18:3n6); DG(14:1n5/0:0/20:2n6); DG(14:1n5/0:0/20:3n6); DG(14:1n5/0:0/20:4n6); DG(14:1n5/0:0/22:2n6); DG(14:1n5/0:0/22:4n6); DG(14:1n5/0:0/22:5n6); DG(14:1n5/0:0/18:3n3); DG(14:1n5/0:0/18:4n3); DG(14:1n5/0:0/20:4n3); DG(14:1n5/0:0/20:5n3); DG(14:1n5/0:0/22:5n3); DG(14:1n5/0:0/22:6n3); DG(16:1n7/0:0/16:1n7); DG(16:1n7/0:0/18:1n7); DG(16:1n7/0:0/18:1n9); DG(16:1n7/0:0/20:1n9); DG(16:1n7/0:0/20:3n9); DG(16:1n7/0:0/22:1n9); DG(16:1n7/0:0/24:1n9); DG(16:1n7/0:0/18:2n6); DG(16:1n7/0:0/18:3n6); DG(16:1n7/0:0/20:2n6); DG(16:1n7/0:0/20:3n6); DG(16:1n7/0:0/20:4n6); DG(16:1n7/0:0/22:2n6); DG(16:1n7/0:0/22:4n6); DG(16:1n7/0:0/22:5n6); DG(16:1n7/0:0/18:3n3); DG(16:1n7/0:0/18:4n3); DG(16:1n7/0:0/20:4n3); DG(16:1n7/0:0/20:5n3); DG(16:1n7/0:0/22:5n3); DG(16:1n7/0:0/22:6n3); DG(18:1n7/0:0/18:1n7); DG(18:1n7/0:0/18:1n9); DG(18:1n7/0:0/20:1n9); DG(18:1n7/0:0/20:3n9); DG(18:1n7/0:0/22:1n9); DG(18:1n7/0:0/24:1n9); DG(18:1n7/0:0/18:2n6); DG(18:1n7/0:0/18:3n6); DG(18:1n7/0:0/20:2n6); DG(18:1n7/0:0/20:3n6); DG(18:1n7/0:0/20:4n6); DG(18:1n7/0:0/22:2n6); DG(18:1n7/0:0/22:4n6); DG(18:1n7/0:0/22:5n6); DG(18:1n7/0:0/18:3n3); DG(18:1n7/0:0/18:4n3); DG(18:1n7/0:0/20:4n3); DG(18:1n7/0:0/20:5n3); DG(18:1n7/0:0/22:5n3); DG(18:1n7/0:0/22:6n3); DG(18:1n9/0:0/18:1n9); DG(18:1n9/0:0/20:1n9); DG(18:1n9/0:0/20:3n9); DG(18:1n9/0:0/22:1n9); DG(18:1n9/0:0/24:1n9); DG(18:1n9/0:0/18:2n6); DG(18:1n9/0:0/18:3n6); DG(18:1n9/0:0/20:2n6); DG(18:1n9/0:0/20:3n6); DG(18:1n9/0:0/20:4n6); DG(18:1n9/0:0/22:2n6); DG(18:1n9/0:0/22:4n6); DG(18:1n9/0:0/22:5n6); DG(18:1n9/0:0/18:3n3); DG(18:1n9/0:0/18:4n3); DG(18:1n9/0:0/20:4n3); DG(18:1n9/0:0/20:5n3); DG(18:1n9/0:0/22:5n3); DG(18:1n9/0:0/22:6n3); DG(20:1n9/0:0/20:1n9); DG(20:1n9/0:0/20:3n9); DG(20:1n9/0:0/22:1n9); DG(20:1n9/0:0/24:1n9); DG(20:1n9/0:0/18:2n6); DG(20:1n9/0:0/18:3n6); DG(20:1n9/0:0/20:2n6); DG(20:1n9/0:0/20:3n6); DG(20:1n9/0:0/20:4n6); DG(20:1n9/0:0/22:2n6); DG(20:1n9/0:0/22:4n6); DG(20:1n9/0:0/22:5n6); DG(20:1n9/0:0/18:3n3); DG(20:1n9/0:0/18:4n3); DG(20:1n9/0:0/20:4n3); DG(20:1n9/0:0/20:5n3); DG(20:1n9/0:0/22:5n3); DG(20:1n9/0:0/22:6n3); DG(20:3n9/0:0/20:3n9); DG(20:3n9/0:0/22:1n9); DG(20:3n9/0:0/24:1n9); DG(20:3n9/0:0/18:2n6); DG(20:3n9/0:0/18:3n6); DG(20:3n9/0:0/20:2n6); DG(20:3n9/0:0/20:3n6); DG(20:3n9/0:0/20:4n6); DG(20:3n9/0:0/22:2n6); DG(20:3n9/0:0/22:4n6); DG(20:3n9/0:0/22:5n6); DG(20:3n9/0:0/18:3n3); DG(20:3n9/0:0/18:4n3); DG(20:3n9/0:0/20:4n3); DG(20:3n9/0:0/20:5n3); DG(20:3n9/0:0/22:5n3); DG(20:3n9/0:0/22:6n3); DG(22:1n9/0:0/22:1n9); DG(22:1n9/0:0/24:1n9); DG(22:1n9/0:0/18:2n6); DG(22:1n9/0:0/18:3n6); DG(22:1n9/0:0/20:2n6); DG(22:1n9/0:0/20:3n6); DG(22:1n9/0:0/20:4n6); DG(22:1n9/0:0/22:2n6); DG(22:1n9/0:0/22:4n6); DG(22:1n9/0:0/22:5n6); DG(22:1n9/0:0/18:3n3); DG(22:1n9/0:0/18:4n3); DG(22:1n9/0:0/20:4n3); DG(22:1n9/0:0/20:5n3); DG(22:1n9/0:0/22:5n3); DG(22:1n9/0:0/22:6n3); DG(24:1n9/0:0/24:1n9); DG(24:1n9/0:0/18:2n6); DG(24:1n9/0:0/18:3n6); DG(24:1n9/0:0/20:2n6); DG(24:1n9/0:0/20:3n6); DG(24:1n9/0:0/20:4n6); DG(24:1n9/0:0/22:2n6); DG(24:1n9/0:0/22:4n6); DG(24:1n9/0:0/22:5n6); DG(24:1n9/0:0/18:3n3); DG(24:1n9/0:0/18:4n3); DG(24:1n9/0:0/20:4n3); DG(24:1n9/0:0/20:5n3); DG(24:1n9/0:0/22:5n3); DG(24:1n9/0:0/22:6n3); DG(18:2n6/0:0/18:2n6); DG(18:2n6/0:0/18:3n6); DG(18:2n6/0:0/20:2n6); DG(18:2n6/0:0/20:3n6); DG(18:2n6/0:0/20:4n6); DG(18:2n6/0:0/22:2n6); DG(18:2n6/0:0/22:4n6); DG(18:2n6/0:0/22:5n6); DG(18:2n6/0:0/18:3n3); DG(18:2n6/0:0/18:4n3); DG(18:2n6/0:0/20:4n3); DG(18:2n6/0:0/20:5n3); DG(18:2n6/0:0/22:5n3); DG(18:2n6/0:0/22:6n3); DG(18:3n6/0:0/18:3n6); DG(18:3n6/0:0/20:2n6); DG(18:3n6/0:0/20:3n6); DG(18:3n6/0:0/20:4n6); DG(18:3n6/0:0/22:2n6); DG(18:3n6/0:0/22:4n6); DG(18:3n6/0:0/22:5n6); DG(18:3n6/0:0/18:3n3); DG(18:3n6/0:0/18:4n3); DG(18:3n6/0:0/20:4n3); DG(18:3n6/0:0/20:5n3); DG(18:3n6/0:0/22:5n3); DG(18:3n6/0:0/22:6n3); DG(20:2n6/0:0/20:2n6); DG(20:2n6/0:0/20:3n6); DG(20:2n6/0:0/20:4n6); DG(20:2n6/0:0/22:2n6); DG(20:2n6/0:0/22:4n6); DG(20:2n6/0:0/22:5n6); DG(20:2n6/0:0/18:3n3); DG(20:2n6/0:0/18:4n3); DG(20:2n6/0:0/20:4n3); DG(20:2n6/0:0/20:5n3); DG(20:2n6/0:0/22:5n3); DG(20:2n6/0:0/22:6n3); DG(20:3n6/0:0/20:3n6); DG(20:3n6/0:0/20:4n6); DG(20:3n6/0:0/22:2n6); DG(20:3n6/0:0/22:4n6); DG(20:3n6/0:0/22:5n6); DG(20:3n6/0:0/18:3n3); DG(20:3n6/0:0/18:4n3); DG(20:3n6/0:0/20:4n3); DG(20:3n6/0:0/20:5n3); DG(20:3n6/0:0/22:5n3); DG(20:3n6/0:0/22:6n3); DG(20:4n6/0:0/20:4n6); DG(20:4n6/0:0/22:2n6); DG(20:4n6/0:0/22:4n6); DG(20:4n6/0:0/22:5n6); DG(20:4n6/0:0/18:3n3); DG(20:4n6/0:0/18:4n3); DG(20:4n6/0:0/20:4n3); DG(20:4n6/0:0/20:5n3); DG(20:4n6/0:0/22:5n3); DG(20:4n6/0:0/22:6n3); DG(22:2n6/0:0/22:2n6); DG(22:2n6/0:0/22:4n6); DG(22:2n6/0:0/22:5n6); DG(22:2n6/0:0/18:3n3); DG(22:2n6/0:0/18:4n3); DG(22:2n6/0:0/20:4n3); DG(22:2n6/0:0/20:5n3); DG(22:2n6/0:0/22:5n3); DG(22:2n6/0:0/22:6n3); DG(22:4n6/0:0/22:4n6); DG(22:4n6/0:0/22:5n6); DG(22:4n6/0:0/18:3n3); DG(22:4n6/0:0/18:4n3); DG(22:4n6/0:0/20:4n3); DG(22:4n6/0:0/20:5n3); DG(22:4n6/0:0/22:5n3); DG(22:4n6/0:0/22:6n3); DG(22:5n6/0:0/22:5n6); DG(22:5n6/0:0/18:3n3); DG(22:5n6/0:0/18:4n3); DG(22:5n6/0:0/20:4n3); DG(22:5n6/0:0/20:5n3); DG(22:5n6/0:0/22:5n3); DG(22:5n6/0:0/22:6n3); DG(18:3n3/0:0/18:3n3); DG(18:3n3/0:0/18:4n3); DG(18:3n3/0:0/20:4n3); DG(18:3n3/0:0/20:5n3); DG(18:3n3/0:0/22:5n3); DG(18:3n3/0:0/22:6n3); DG(18:4n3/0:0/18:4n3); DG(18:4n3/0:0/20:4n3); DG(18:4n3/0:0/20:5n3); DG(18:4n3/0:0/22:5n3); DG(18:4n3/0:0/22:6n3); DG(20:4n3/0:0/20:4n3); DG(20:4n3/0:0/20:5n3); DG(20:4n3/0:0/22:5n3); DG(20:4n3/0:0/22:6n3); DG(20:5n3/0:0/20:5n3); DG(20:5n3/0:0/22:5n3); DG(20:5n3/0:0/22:6n3); DG(22:5n3/0:0/22:5n3); DG(22:5n3/0:0/22:6n3); DG(22:6n3/0:0/22:6n3); Diacylglycerol

Pathways:
Acrivastine H1-Antihistamine Action (SMP59881); Alcaftadine H1-Antihistamine Action (SMP62881); Alimemazine H1-Antihistamine Action (SMP59689); Antazoline H1-Antihistamine Action (SMP57584); Astemizole H1-Antihistamine Action (SMP59897); Azatadine H1-Antihistamine Action (SMP59865); Azelastine H1-Antihistamine Action (SMP60741); Bamipine H1-Antihistamine Action (SMP62882); Bepotastine H1-Antihistamine Action (SMP60058); Betahistine H1-Antihistamine Action (SMP60744); Bilastine H1-Antihistamine Action (SMP60170); Bromodiphenhydramine H1-Antihistamine Action (SMP58813); Brompheniramine H1-Antihistamine Action (SMP57579); Buclizine H1-Antihistamine Action (SMP58964); Carbinoxamine H1-Antihistamine Action (SMP58797); Cetirizine H1-Antihistamine Action (SMP59058); Chlorcyclizine H1-Antihistamine Action (SMP58931); Chloropyramine H1-Antihistamine Action (SMP57585); Chlorphenamine H1-Antihistamine Action (SMP56661); Chlorphenoxamine H1-Antihistamine Action (SMP58903); Cinnarizine H1-Antihistamine Action (SMP59110); Clemastine H1-Antihistamine Action (SMP58891); Clocinizine H1-Antihistamine Action (SMP62788); Cyclizine H1-Antihistamine Action (SMP58923); Cyproheptadine H1-Antihistamine Action (SMP59694); Deptropine H1-Antihistamine Action (SMP62883); Desloratadine H1-Antihistamine Action (SMP60201); Dexbrompheniramine H1-Antihistamine Action (SMP57580); Dexchlorpheniramine H1-Antihistamine Action (SMP56811); Dimetindene H1-Antihistamine Action (SMP57582); Diphenhydramine H1-Antihistamine Action (SMP58785); Diphenylpyraline H1-Antihistamine Action (SMP58908); Doxepin H1-Antihistamine Action (SMP59872); Doxylamine H1-Antihistamine Action (SMP58803); Ebastine H1-Antihistamine Action (SMP60204); Embramine H1-Antihistamine Action (SMP62622); Emedastine H1-Antihistamine Action (SMP61040); Epinastine H1-Antihistamine Action (SMP61191); Fenethazine H1-Antihistamine Action (SMP59707); Fexofenadine H1-Antihistamine Action (SMP60218); Flunarizine H1-Antihistamine Action (SMP61047); Histamine H1 Receptor Activation (SMP63452); Histapyrrodine H1-Antihistamine Action (SMP58732); Homochlorcyclizine H1-Antihistamine Action (SMP62795); Hydroxyethylpromethazine H1-Antihistamine Action (SMP59710); Hydroxyzine H1-Antihistamine Action (SMP58936); Isothipendyl H1-Antihistamine Action (SMP59716); Ketotifen H1-Antihistamine Action (SMP59868); Latrepirdine H1-Antihistamine Action (SMP62623); Levocabastine H1-Antihistamine Action (SMP60224); Levocetirizine H1-Antihistamine Action (SMP59114); Loratadine H1-Antihistamine Action (SMP60195); Mebhydrolin H1-Antihistamine Action (SMP61052); Meclizine H1-Antihistamine Action (SMP58956); Mepyramine H1-Antihistamine Action (SMP57583); Mequitazine H1-Antihistamine Action (SMP59720); Methapyrilene H1-Antihistamine Action (SMP58741); Methdilazine H1-Antihistamine Action (SMP59730); Mirtazapine H1-Antihistamine Action (SMP62885); Mizolastine H1-Antihistamine Action (SMP60230); Olopatadine H1-Antihistamine Action (SMP60740); Orphenadrine H1-Antihistamine Action (SMP58808); Oxatomide H1-Antihistamine Action (SMP59044); Oxomemazine H1-Antihistamine Action (SMP59738); Phenbenzamine H1-Antihistamine Action (SMP59702); Phenindamine H1-Antihistamine Action (SMP61190); Pheniramine H1-Antihistamine Action (SMP56662); Phenyltoloxamine H1-Antihistamine Action (SMP58916); Pimethixene H1-Antihistamine Action (SMP62886); Promethazine H1-Antihistamine Action (SMP59211); Propiomazine H1-Antihistamine Action (SMP62625); Pyrrobutamine H1-Antihistamine Action (SMP62887); Quetiapine H1-Antihistamine Action (SMP62884); Quifenadine H1-Antihistamine Action (SMP60743); Rupatadine H1-Antihistamine Action (SMP60235); Talastine H1-Antihistamine Action (SMP57586); Temelastine H1-Antihistamine Action (SMP62880); Terfenadine H1-Antihistamine Action (SMP60208); Thenalidine H1-Antihistamine Action (SMP62894); Thenyldiamine H1-Antihistamine Action (SMP62624); Thiazinamium H1-Antihistamine Action (SMP60742); Thonzylamine H1-Antihistamine Action (SMP58769); Tolpropamine H1-Antihistamine Action (SMP62621); Tripelennamine H1-Antihistamine Action (SMP57587); Triprolidine H1-Antihistamine Action (SMP57581); Tritoqualine H1-Antihistamine Action (SMP62895)

Gene Ontology:
Function: protein kinase c activity; ion binding; protein serine/threonine kinase activity; protein kinase activity; atp binding; adenyl ribonucleotide binding; adenyl nucleotide binding; nucleoside binding; cation binding; metal ion binding; binding; catalytic activity; transition metal ion binding; purine nucleoside binding; kinase activity; transferase activity, transferring phosphorus-containing groups; transferase activity; zinc ion binding
Process: protein amino acid phosphorylation; metabolic process; phosphorylation; signaling pathway; signaling; intracellular signaling pathway; phosphate metabolic process; phosphorus metabolic process; cellular metabolic process

Protein: Protein kinase C beta type (gene PRKCB, UniProt P05771, HMDBP01372, locus 16p11.2); also called PKC-B, PKC-beta (part 2 of 3)